Reactions with no subsystem in Homo sapiens (part 8 of 18)
Subsystem of EC_HMR_wBiomass (SysBioChalmers/EnzymeConstrained_humanModels), a genome-scale metabolic model of Homo sapiens. It holds 5179 reactions.

reaction | equation | compartment | EC | gene rule | PMID
(arm) | (4Z,7Z,10Z,13Z,16Z)-DPA + ATP + CoA => pmet_HMR_0425 | cytosol | - | - | -
(arm) | (11Z,14Z)-eicosadienoic acid + ATP + CoA => pmet_HMR_0429 | cytosol | - | - | -
(arm) | (13Z,16Z)-docosadienoic acid + ATP + CoA => pmet_HMR_0433 | cytosol | - | - | -
(arm) | 10,13,16-docosatrienoyl-CoA + AMP + PPi => pmet_HMR_0437 | cytosol | - | - | -
(arm) | AMP + lauroyl-CoA + PPi => pmet_HMR_2942 | endoplasmic reticulum | - | - | -
(arm) | AMP + PPi + tridecanoyl-CoA => pmet_HMR_2943 | endoplasmic reticulum | - | - | -
(arm) | AMP + myristoyl-CoA + PPi => pmet_HMR_2944 | endoplasmic reticulum | - | - | -
(arm) | 5-tetradecenoyl-CoA + AMP + PPi => pmet_HMR_2945 | endoplasmic reticulum | - | - | -
(arm) | (9E)-tetradecenoic acid + ATP + CoA => pmet_HMR_2946 | endoplasmic reticulum | - | - | -
(arm) | (7Z)-tetradecenoic acid + ATP + CoA => pmet_HMR_2947 | endoplasmic reticulum | - | - | -
(arm) | AMP + pentadecanoyl-CoA + PPi => pmet_HMR_2948 | endoplasmic reticulum | - | - | -
(arm) | AMP + palmitoyl-CoA + PPi => pmet_HMR_2949 | endoplasmic reticulum | - | - | -
(arm) | 7-hexadecenoyl-CoA + AMP + PPi => pmet_HMR_2951 | endoplasmic reticulum | - | - | -
(arm) | AMP + palmitoleoyl-CoA + PPi => pmet_HMR_2952 | endoplasmic reticulum | - | - | -
(arm) | AMP + heptadecanoyl-CoA + PPi => pmet_HMR_2954 | endoplasmic reticulum | - | - | -
(arm) | (10Z)-heptadecenoic acid + ATP + CoA => pmet_HMR_2955 | endoplasmic reticulum | - | - | -
(arm) | 9-heptadecenoyl-CoA + AMP + PPi => pmet_HMR_2956 | endoplasmic reticulum | - | - | -
(arm) | AMP + PPi + stearoyl-CoA => pmet_HMR_2957 | endoplasmic reticulum | - | - | -
(arm) | ATP + CoA + oleate => pmet_HMR_2959 | endoplasmic reticulum | - | - | -
(arm) | (9E)-octadecenoyl-CoA + AMP + PPi => pmet_HMR_2961 | endoplasmic reticulum | - | - | -
(arm) | (13Z)-octadecenoic acid + ATP + CoA => pmet_HMR_2962 | endoplasmic reticulum | - | - | -
(arm) | AMP + cis-vaccenoyl-CoA + PPi => pmet_HMR_2963 | endoplasmic reticulum | - | - | -
(arm) | (6Z,9Z)-octadecadienoic acid + ATP + CoA => pmet_HMR_2964 | endoplasmic reticulum | - | - | -
(arm) | AMP + nonadecanoyl-CoA + PPi => pmet_HMR_2965 | endoplasmic reticulum | - | - | -
(arm) | AMP + eicosanoyl-CoA + PPi => pmet_HMR_2966 | endoplasmic reticulum | - | - | -
(arm) | (11Z)-eicosenoyl-CoA + AMP + PPi => pmet_HMR_2967 | endoplasmic reticulum | - | - | -
(arm) | (13Z)-eicosenoic acid + ATP + CoA => pmet_HMR_2968 | endoplasmic reticulum | - | - | -
(arm) | 9-eicosenoic acid + ATP + CoA => pmet_HMR_2969 | endoplasmic reticulum | - | - | -
(arm) | (8Z,11Z)-eicosadienoyl-CoA + AMP + PPi => pmet_HMR_2970 | endoplasmic reticulum | - | - | -
(arm) | (5Z,8Z,11Z)-eicosatrienoyl-CoA + AMP + PPi => pmet_HMR_2971 | endoplasmic reticulum | - | - | -
(arm) | AMP + heneicosanoyl-CoA + PPi => pmet_HMR_2972 | endoplasmic reticulum | - | - | -
(arm) | AMP + docosanoyl-CoA + PPi => pmet_HMR_2973 | endoplasmic reticulum | - | - | -
(arm) | (13Z)-docosenoyl-CoA + AMP + PPi => pmet_HMR_2974 | endoplasmic reticulum | - | - | -
(arm) | (11Z)-docosenoyl-CoA + AMP + PPi => pmet_HMR_2975 | endoplasmic reticulum | - | - | -
(arm) | AMP + PPi + tricosanoyl-CoA => pmet_HMR_2976 | endoplasmic reticulum | - | - | -
(arm) | AMP + PPi + tetracosanoyl-CoA => pmet_HMR_2977 | endoplasmic reticulum | - | - | -
(arm) | (15Z)-tetracosenoyl-CoA + AMP + PPi => pmet_HMR_2978 | endoplasmic reticulum | - | - | -
(arm) | AMP + hexacosanoyl-CoA + PPi => pmet_HMR_2979 | endoplasmic reticulum | - | - | -
(arm) | AMP + hexacosenoyl-CoA + PPi => pmet_HMR_2980 | endoplasmic reticulum | - | - | -
(arm) | AMP + linolenoyl-CoA + PPi => pmet_HMR_2981 | endoplasmic reticulum | - | - | -
(arm) | (6Z,9Z,12Z,15Z)-octadecatetraenoyl-CoA + AMP + PPi => pmet_HMR_2982 | endoplasmic reticulum | - | - | -
(arm) | (8Z,11Z,14Z,17Z)-eicosatetraenoyl-CoA + AMP + PPi => pmet_HMR_2983 | endoplasmic reticulum | - | - | -
(arm) | (5Z,8Z,11Z,14Z,17Z)-eicosapentaenoyl-CoA + AMP + PPi => pmet_HMR_2984 | endoplasmic reticulum | - | - | -
(arm) | (7Z,10Z,13Z,16Z,19Z)-docosapentaenoyl-CoA + AMP + PPi => pmet_HMR_2985 | endoplasmic reticulum | - | - | -
(arm) | (9Z,12Z,15Z,18Z,21Z)-TPA + ATP + CoA => pmet_HMR_2986 | endoplasmic reticulum | - | - | -
(arm) | (6Z,9Z,12Z,15Z,18Z,21Z)-THA + ATP + CoA => pmet_HMR_2987 | endoplasmic reticulum | - | - | -
(arm) | (4Z,7Z,10Z,13Z,16Z,19Z)-docosahexaenoyl-CoA + AMP + PPi => pmet_HMR_2988 | endoplasmic reticulum | - | - | -
(arm) | (11Z,14Z,17Z)-eicosatrienoic acid + ATP + CoA => pmet_HMR_2989 | endoplasmic reticulum | - | - | -
(arm) | 13,16,19-docosatrienoic acid + ATP + CoA => pmet_HMR_2990 | endoplasmic reticulum | - | - | -
(arm) | AMP + linoleoyl-CoA + PPi => pmet_HMR_2991 | endoplasmic reticulum | - | - | -
(arm) | AMP + gamma-linolenoyl-CoA + PPi => pmet_HMR_2992 | endoplasmic reticulum | - | - | -
(arm) | AMP + dihomo-gamma-linolenoyl-CoA + PPi => pmet_HMR_2994 | endoplasmic reticulum | - | - | -
(arm) | AMP + arachidonyl-CoA + PPi => pmet_HMR_2996 | endoplasmic reticulum | - | - | -
(arm) | (7Z,10Z,13Z,16Z)-docosatetraenoyl-CoA + AMP + PPi => pmet_HMR_2998 | endoplasmic reticulum | - | - | -
(arm) | (9Z,12Z,15Z,18Z)-TTA + ATP + CoA => pmet_HMR_2999 | endoplasmic reticulum | - | - | -
(arm) | (6Z,9Z,12Z,15Z,18Z)-TPA + ATP + CoA => pmet_HMR_3000 | endoplasmic reticulum | - | - | -
(arm) | (4Z,7Z,10Z,13Z,16Z)-DPA + ATP + CoA => pmet_HMR_3001 | endoplasmic reticulum | - | - | -
(arm) | (11Z,14Z)-eicosadienoic acid + ATP + CoA => pmet_HMR_3002 | endoplasmic reticulum | - | - | -
(arm) | (13Z,16Z)-docosadienoic acid + ATP + CoA => pmet_HMR_3003 | endoplasmic reticulum | - | - | -
(arm) | acetyl-[ACP] + malonyl-[ACP] => pmet_HMR_2152 | cytosol | - | - | -
(arm) | but-2-enoyl-[ACP] + H+ + NADPH => pmet_HMR_2155 | cytosol | - | - | -
(arm) | butyryl-[ACP] + malonyl-[ACP] => pmet_HMR_2156 | cytosol | - | - | -
(arm) | hexanoyl-[ACP] + malonyl-[ACP] => pmet_HMR_2160 | cytosol | - | - | -
(arm) | malonyl-[ACP] + octanoyl-[ACP] => pmet_HMR_2164 | cytosol | - | - | -
(arm) | decanoyl-[ACP] + malonyl-[ACP] => pmet_HMR_2168 | cytosol | - | - | -
(arm) | dodecanoyl-[ACP] + malonyl-[ACP] => pmet_HMR_2173 | cytosol | - | - | -
(arm) | malonyl-[ACP] + tetradecanoyl-[ACP] => pmet_HMR_2178 | cytosol | - | - | -
(arm) | malonyl-CoA + oleoyl-CoA => pmet_HMR_2305 | cytosol | - | - | -
(arm) | 3(S)-hydroxy-11-cis-eicosenoyl-CoA => pmet_HMR_2309 | cytosol | - | - | -
(arm) | H+ + NADPH + trans,cis-2,11-eicosadienoyl-CoA => pmet_HMR_2311 | cytosol | - | - | -
(arm) | (11Z)-eicosenoyl-CoA + malonyl-CoA => pmet_HMR_2315 | cytosol | - | - | -
(arm) | 3(S)-hydroxy-13-cis-docosenoyl-CoA => pmet_HMR_2319 | cytosol | - | - | -
(arm) | H+ + NADPH + trans,cis-2,13-docosadienoyl-CoA => pmet_HMR_2321 | cytosol | - | - | -
(arm) | (13Z)-docosenoyl-CoA + malonyl-CoA => pmet_HMR_2324 | cytosol | - | - | -
(arm) | 3(S)-hydroxy-cis-15-tetracosaenoyl-CoA => pmet_HMR_2328 | cytosol | - | - | -
(arm) | H+ + NADPH + trans,cis-2,15-tetracosadienoyl-CoA => pmet_HMR_2330 | cytosol | - | - | -
(arm) | (15Z)-tetracosenoyl-CoA + malonyl-CoA => pmet_HMR_2332 | cytosol | - | - | -
(arm) | 3(S)-hydroxy-hexacosenoyl-CoA => pmet_HMR_2336 | cytosol | - | - | -
(arm) | H+ + NADPH + trans,cis-2,17-hexacosadienoyl-CoA => pmet_HMR_2338 | cytosol | - | - | -
(arm) | cis-vaccenoyl-CoA + malonyl-CoA => pmet_HMR_2342 | cytosol | - | - | -
(arm) | 3(S)-hydroxy-13-cis-eicosenoyl-CoA => pmet_HMR_2344 | cytosol | - | - | -
(arm) | H+ + NADPH + trans,cis-2,13-eicosadienoyl-CoA => pmet_HMR_2345 | cytosol | - | - | -
(arm) | (7Z)-octadecenoyl-CoA + malonyl-CoA => pmet_HMR_2347 | cytosol | - | - | -
(arm) | 3(S)-hydroxy-9-cis-eicosenoyl-CoA => pmet_HMR_2349 | cytosol | - | - | -
(arm) | H+ + NADPH + trans,cis-2,9-eicosadienoyl-CoA => pmet_HMR_2350 | cytosol | - | - | -
(arm) | 9-eicosenoyl-CoA + malonyl-CoA => pmet_HMR_2353 | cytosol | - | - | -
(arm) | 3(S)-hydroxy-11-cis-docosenoyl-CoA => pmet_HMR_2355 | cytosol | - | - | -
(arm) | H+ + NADPH + trans,cis-2,11-docosadienoyl-CoA => pmet_HMR_2356 | cytosol | - | - | -
(arm) | (6Z,9Z)-octadecadienoyl-CoA + malonyl-CoA => pmet_HMR_2361 | cytosol | - | - | -
(arm) | 3(S)-hydroxy-3-oxo-eicosadienoyl-CoA => pmet_HMR_2363 | cytosol | - | - | -
(arm) | H+ + NADPH + trans,cis-2,8,11-eicosatrienoyl-CoA => pmet_HMR_2364 | cytosol | - | - | -
(arm) | malonyl-CoA + palmitoyl-CoA => pmet_HMR_2190 | cytosol | - | - | -
(arm) | 3-hydroxyoctadecanoyl-CoA => pmet_HMR_2193 | cytosol | - | - | -
(arm) | (2E)-octadecenoyl-CoA + H+ + NADPH => pmet_HMR_2194 | cytosol | - | - | -
(arm) | malonyl-CoA + stearoyl-CoA => pmet_HMR_2201 | cytosol | - | - | -
(arm) | 3-hydroxyeicosanoyl-CoA => pmet_HMR_2203 | cytosol | - | - | -
(arm) | (2E)-eicosenoyl-CoA + H+ + NADPH => pmet_HMR_2204 | cytosol | - | - | -
(arm) | eicosanoyl-CoA + malonyl-CoA => pmet_HMR_2205 | cytosol | - | - | -
(arm) | 3-hydroxydocosanoyl-CoA => pmet_HMR_2209 | cytosol | - | - | -
(arm) | (2E)-docosenoyl-CoA + H+ + NADPH => pmet_HMR_2210 | cytosol | - | - | -
(arm) | docosanoyl-CoA + malonyl-CoA => pmet_HMR_2211 | cytosol | - | - | -
(arm) | 3-hydroxytetracosanoyl-CoA => pmet_HMR_2213 | cytosol | - | - | -
(arm) | (2E)-tetracosenoyl-CoA + H+ + NADPH => pmet_HMR_2214 | cytosol | - | - | -
(arm) | malonyl-CoA + tetracosanoyl-CoA => pmet_HMR_2215 | cytosol | - | - | -
(arm) | 3-hydroxyhexacosanoyl-CoA => pmet_HMR_2218 | cytosol | - | - | -
(arm) | (2E)-hexacosenoyl-CoA + H+ + NADPH => pmet_HMR_2219 | cytosol | - | - | -
(arm) | heptadecanoyl-CoA + malonyl-CoA => pmet_HMR_2259 | cytosol | - | - | -
(arm) | 3-hydroxynonadecanoyl-CoA => pmet_HMR_2261 | cytosol | - | - | -
(arm) | (2E)-nonadecenoyl-CoA + H+ + NADPH => pmet_HMR_2262 | cytosol | - | - | -
(arm) | malonyl-CoA + nonadecanoyl-CoA => pmet_HMR_2263 | cytosol | - | - | -
(arm) | 3-hydroxyheneicosanoyl-CoA => pmet_HMR_2265 | cytosol | - | - | -
(arm) | (2E)-heneicosenoyl-CoA + H+ + NADPH => pmet_HMR_2266 | cytosol | - | - | -
(arm) | heneicosanoyl-CoA + malonyl-CoA => pmet_HMR_2267 | cytosol | - | - | -
(arm) | 3-hydroxytricosanoyl-CoA => pmet_HMR_2269 | cytosol | - | - | -
(arm) | H+ + myristoyl-CoA + NADPH + O2 => pmet_HMR_2281 | cytosol | - | - | -
(arm) | H+ + myristoyl-CoA + NADPH + O2 => pmet_HMR_2282 | cytosol | - | - | -
(arm) | H+ + myristoyl-CoA + NADPH + O2 => pmet_HMR_2284 | cytosol | - | - | -
(arm) | H+ + NADPH + O2 + palmitoyl-CoA => pmet_HMR_2286 | cytosol | - | - | -
(arm) | H+ + NADPH + O2 + palmitoyl-CoA => pmet_HMR_2287 | cytosol | - | - | -
(arm) | H+ + NADPH + O2 + stearoyl-CoA => pmet_HMR_2292 | cytosol | - | - | -
(arm) | H+ + NADPH + O2 + stearoyl-CoA => pmet_HMR_2293 | cytosol | - | - | -
(arm) | H+ + NADPH + O2 + stearoyl-CoA => pmet_HMR_2294 | cytosol | - | - | -
(arm) | H+ + NADPH + O2 + stearoyl-CoA => pmet_HMR_2295 | cytosol | - | - | -
(arm) | H+ + NADPH + O2 + stearoyl-CoA => pmet_HMR_2296 | cytosol | - | - | -
(arm) | H+ + NADPH + O2 + oleoyl-CoA => pmet_HMR_2359 | cytosol | - | - | -
(arm) | (8Z,11Z)-eicosadienoyl-CoA + H+ + NADPH + O2 => pmet_HMR_2365 | cytosol | - | - | -
(arm) | H+ + heptadecanoyl-CoA + NADPH + O2 => pmet_HMR_2288 | cytosol | - | - | -
(arm) | H+ + heptadecanoyl-CoA + NADPH + O2 => pmet_HMR_2289 | cytosol | - | - | -
(arm) | [ACP] + malonyl-CoA => pmet_HMR_2151 | cytosol | - | - | -
(arm) | dodecanoyl-[ACP] + H2O => pmet_HMR_2172 | cytosol | - | - | -
(arm) | H2O + tetradecanoyl-[ACP] => pmet_HMR_2177 | cytosol | - | - | -
(arm) | H2O + hexadecanoyl-[ACP] => pmet_HMR_2182 | cytosol | - | - | -
(arm) | H2O + tridecanoyl-[ACP] => pmet_HMR_2248 | cytosol | - | - | -
(arm) | H2O + pentadecanoyl-[ACP] => pmet_HMR_2253 | cytosol | - | - | -
(arm) | H2O + heptadecanoyl-[ACP] => pmet_HMR_2258 | cytosol | - | - | -
(arm) | 9(S)-HPODE + H+ + NADPH => pmet_HMR_2438 | cytosol | - | - | -
(arm) | linoleate + O2 => pmet_HMR_2440 | cytosol | - | - | -
(arm) | 13(S)-HPODE + H+ + NADPH => pmet_HMR_2441 | cytosol | - | - | -
(arm) | H+ + linoleate + NADPH + O2 => pmet_HMR_2455 | cytosol | - | - | -
(arm) | H+ + linoleate + NADPH + O2 => pmet_HMR_2456 | endoplasmic reticulum | - | - | -
(arm) | H+ + linoleate + NADPH + O2 => pmet_HMR_2457 | cytosol | - | - | -
(arm) | H+ + linoleate + NADPH + O2 => pmet_HMR_2458 | endoplasmic reticulum | - | - | -
(arm) | 9(10)-EpOME + H2O => pmet_HMR_2459 | cytosol | - | - | -
(arm) | 9(10)-EpOME + H2O => pmet_HMR_2460 | endoplasmic reticulum | - | - | -
(arm) | 9,10-hydroxyoctadec-12(Z)-enoate + UDP-glucuronate => pmet_HMR_2461 | cytosol | - | - | -
(arm) | 9,10-hydroxyoctadec-12(Z)-enoate + UDP-glucuronate => pmet_HMR_2462 | endoplasmic reticulum | - | - | -
(arm) | 10-hydroxy-octadec-(12Z)-enoate-9-beta-D-glucuronide + UDP => pmet_HMR_2463 | cytosol | - | - | -
(arm) | 9,10-hydroxyoctadec-12(Z)-enoate + UDP-glucuronate => pmet_HMR_2464 | endoplasmic reticulum | - | - | -
(arm) | 12(13)-EpOME + H2O => pmet_HMR_2465 | cytosol | - | - | -
(arm) | 12(13)-EpOME + H2O => pmet_HMR_2466 | endoplasmic reticulum | - | - | -
(arm) | 12,13-hydroxyoctadec-9(z)-enoate + UDP-glucuronate => pmet_HMR_2467 | cytosol | - | - | -
(arm) | 12,13-hydroxyoctadec-9(z)-enoate + UDP-glucuronate => pmet_HMR_2468 | endoplasmic reticulum | - | - | -
(arm) | 12,13-hydroxyoctadec-9(z)-enoate + UDP-glucuronate => pmet_HMR_2469 | cytosol | - | - | -
(arm) | 12,13-hydroxyoctadec-9(z)-enoate + UDP-glucuronate => pmet_HMR_2470 | endoplasmic reticulum | - | - | -
(arm) | 2 H+ + octanoyl-[ACP] + 2 PAPS + 2 SAM => pmet_HMR_6400 | cytosol | - | - | -
(No1) | N6-(octanoyl)lysine [cytosol] + 2 H+ [cytosol] + 2 PAPS [cytosol] + 2 SAM [cytosol] + 1.213e-06 prot_O43766 [peroxisome] => N6-(lipoyl)lysine [cytosol] + 2 5-deoxyadenosine [cytosol] + 2 methionine [cytosol] + 2 PAP [cytosol] | several | - | - | -
(arm) | H2O + PAP => pmet_HMR_4084 | cytosol | - | - | -
(reversible) (arm) | tyrosine-O-sulfate + PAP => pmet_HMR_7619_REV | cytosol | - | - | -
(arm) | H+ + linolenoyl-CoA + NADPH + O2 => pmet_HMR_2472 | cytosol | - | - | -
(arm) | (6Z,9Z,12Z,15Z)-octadecatetraenoyl-CoA + malonyl-CoA => pmet_HMR_2475 | cytosol | - | - | -
(arm) | 3(S)-hydroxy-all-cis-8,11,14,17-eicosatetraenoyl-CoA => pmet_HMR_2480 | cytosol | - | - | -
(arm) | eicosa-(2E,8Z,11Z,14Z,17Z)-pentaenoyl-CoA + H+ + NADPH => pmet_HMR_2482 | cytosol | - | - | -
(arm) | (8Z,11Z,14Z,17Z)-eicosatetraenoyl-CoA + H+ + NADPH + O2 => pmet_HMR_2484 | cytosol | - | - | -
(arm) | (5Z,8Z,11Z,14Z,17Z)-eicosapentaenoyl-CoA + malonyl-CoA => pmet_HMR_2486 | cytosol | - | - | -
(arm) | 3(S)-hydroxy-docosa-7,10,13,16,19-all-cis-pentaenoyl-CoA => pmet_HMR_2491 | cytosol | - | - | -
(arm) | 2-trans-7,10,13,16,19-all-cis-docosahexaenoyl-CoA + H+ + NADPH => pmet_HMR_2493 | cytosol | - | - | -
(arm) | (7Z,10Z,13Z,16Z,19Z)-docosapentaenoyl-CoA + malonyl-CoA => pmet_HMR_2497 | cytosol | - | - | -
(arm) | 3(S)-hydroxy-tetracosa-9,12,15,18,21-all-cis-pentaenoyl-CoA => pmet_HMR_2501 | cytosol | - | - | -
(arm) | 2-trans-9,12,15,18,21-all-cis-tetracosahexaenoyl-CoA + H+ + NADPH => pmet_HMR_2503 | cytosol | - | - | -
(arm) | (9Z,12Z,15Z,18Z,21Z)-tetracosapentaenoyl-CoA + H+ + NADH + O2 => pmet_HMR_2505 | cytosol | - | - | -
(arm) | (6Z,9Z,12Z,15Z,18Z,21Z)-tetracosahexaenoyl-CoA + O2 => pmet_HMR_2510 | peroxisome | - | - | -
(No1) | 12.5957 prot_O15254 + pmet_HMR_2510 => delta2-THA-CoA + H2O2 | peroxisome | - | - | -
(No1) | delta2-THA-CoA + H2O + 1.52877e-07 prot_Q08426 => 3-hydroxy-THA-CoA | peroxisome | - | - | -
(arm) | 3-hydroxy-THA-CoA + NAD+ => pmet_HMR_2512 | peroxisome | - | - | -
(No1) | 1.52877e-07 prot_Q08426 + pmet_HMR_2512 => 3-keto-THA-CoA + H+ + NADH | peroxisome | - | - | -
(arm) | 3-keto-THA-CoA + CoA => pmet_HMR_2513 | peroxisome | - | - | -
(No1) | pmet_HMR_2513 + 1.87688e-05 prot_P09110 => (4Z,7Z,10Z,13Z,16Z,19Z)-docosahexaenoyl-CoA + acetyl-CoA | peroxisome | - | - | -
(No2) | pmet_HMR_2513 + 1.87688e-05 prot_Q9ULV0 => (4Z,7Z,10Z,13Z,16Z,19Z)-docosahexaenoyl-CoA + acetyl-CoA | peroxisome | - | - | -
(No2) | pmet_HMR_2512 + 1.41723e-06 prot_P51659 => 3-keto-THA-CoA + H+ + NADH | peroxisome | - | - | -
(No2) | pmet_HMR_2510 + 12.5957 prot_Q15067 => delta2-THA-CoA + H2O2 | peroxisome | - | - | -
(arm) | (8Z,11Z,14Z,17Z)-eicosatetraenoyl-CoA + malonyl-CoA => pmet_HMR_2515 | cytosol | - | - | -
(arm) | 3(S)-hydroxy-docosa-10,13,16,19-all-cis-tetraenoyl-CoA => pmet_HMR_2518 | cytosol | - | - | -
(arm) | H+ + NADPH + trans,cis,cis,cis,cis-2,10,13,16,19-docosapentaenoyl-CoA => pmet_HMR_2520 | cytosol | - | - | -
(arm) | 10,13,16,19-docosatetraenoyl-CoA + malonyl-CoA => pmet_HMR_2522 | cytosol | - | - | -
(arm) | 3(S)-hydroxy-tetracosa-12,15,18,21-all-cis-tetraenoyl-CoA => pmet_HMR_2526 | cytosol | - | - | -
(arm) | H+ + NADPH + trans,cis,cis,cis,cis-2,12,15,18,21-tetracosapentaenoyl-CoA => pmet_HMR_2528 | cytosol | - | - | -
(arm) | linolenoyl-CoA + malonyl-CoA => pmet_HMR_2530 | cytosol | - | - | -
(arm) | (3S)-hydroxy-eicosa-cis,cis,cis-11,14,17-trienoyl-CoA => pmet_HMR_2535 | cytosol | - | - | -
(arm) | H+ + NADPH + trans,cis,cis,cis-2,11,14,17-eicosatetraenoyl-CoA => pmet_HMR_2537 | cytosol | - | - | -
(arm) | (11Z,14Z,17Z)-eicosatrienoyl-CoA + malonyl-CoA => pmet_HMR_2540 | cytosol | - | - | -
(arm) | 3(S)-hydroxy-docosa-13,16,19-all-cis-trienoyl-CoA => pmet_HMR_2542 | cytosol | - | - | -
(arm) | H+ + NADPH + trans,cis,cis,cis-2,13,16,19-docosatetraenoyl-CoA => pmet_HMR_2543 | cytosol | - | - | -
(arm) | 5(S)-HEPE + NADP+ => pmet_HMR_2546 | cytosol | - | - | -
(arm) | leukotriene B5 + NADPH + O2 => pmet_HMR_2553 | cytosol | - | - | -
(arm) | leukotriene B5 + NADPH + O2 => pmet_HMR_2555 | endoplasmic reticulum | - | - | -
(arm) | H2O + leukotriene C5 => pmet_HMR_2556 | cytosol | - | - | -
(arm) | EPA + O2 => pmet_HMR_2557 | cytosol | - | - | -
(arm) | 5(S),6(S)-epoxy-15(R)-HEPE + H2O => pmet_HMR_2562 | cytosol | - | - | -
(arm) | 5(S),6(S)-epoxy-15(R)-HEPE + H2O => pmet_HMR_2563 | cytosol | - | - | -
(arm) | EPA + O2 => pmet_HMR_2566 | nucleus | - | - | -
(arm) | EPA + O2 => pmet_HMR_2570 | endoplasmic reticulum | - | - | -
(arm) | 5(S),6(S)-epoxy-15(R)-HEPE + H2O => pmet_HMR_2573 | endoplasmic reticulum | - | - | -
(arm) | 5(S),6(S)-epoxy-15(R)-HEPE + H2O => pmet_HMR_2574 | endoplasmic reticulum | - | - | -
(arm) | EPA + O2 => pmet_HMR_2576 | peroxisome | - | - | -
(No1) | 4.77563e-08 prot_P35354 + pmet_HMR_2576 => 15(R)-HpEPE | peroxisome | - | - | -
(No2) | 4.77563e-08 prot_P23219 + pmet_HMR_2576 => 15(R)-HpEPE | peroxisome | - | - | -
(No1) | 15(R)-HEPE + O2 + 0.0335886 prot_P09917 => 5(S),6(S)-epoxy-15(R)-HEPE + H2O | peroxisome | - | - | -
(arm) | 5(S),6(S)-epoxy-15(R)-HEPE + H2O => pmet_HMR_2579 | peroxisome | - | - | -
(No1) | 0.00015015 prot_P34913 + pmet_HMR_2579 => 15-epi-lipoxin A5 + H+ | peroxisome | - | - | -
(No2) | 0.000326103 prot_P07099 + pmet_HMR_2579 => 15-epi-lipoxin A5 + H+ | peroxisome | - | - | -
(arm) | 5(S),6(S)-epoxy-15(R)-HEPE + H2O => pmet_HMR_2580 | peroxisome | - | - | -
(No1) | 0.00015015 prot_P34913 + pmet_HMR_2580 => 15-epi-lipoxin B5 | peroxisome | - | - | -
(No2) | 0.000326103 prot_P07099 + pmet_HMR_2580 => 15-epi-lipoxin B5 | peroxisome | - | - | -
(arm) | EPA + H+ + NADPH + O2 => pmet_HMR_2581 | cytosol | - | - | -
(arm) | EPA + H+ + NADPH + O2 => pmet_HMR_2582 | nucleus | - | - | -
(arm) | PGH3 => pmet_HMR_2583 | cytosol | - | - | -
(arm) | PGH3 => pmet_HMR_2584 | nucleus | - | - | -
(arm) | H+ + linoleoyl-CoA + NADPH + O2 => pmet_HMR_2368 | cytosol | - | - | -
(arm) | gamma-linolenoyl-CoA + malonyl-CoA => pmet_HMR_2371 | cytosol | - | - | -
(arm) | H+ + NADPH + trans-2-cis,cis,cis-8,11,14-eicosatetraenoyl-CoA => pmet_HMR_2378 | cytosol | - | - | -
(arm) | dihomo-gamma-linolenoyl-CoA + H+ + NADPH + O2 => pmet_HMR_2380 | cytosol | - | - | -
(arm) | arachidonyl-CoA + malonyl-CoA => pmet_HMR_2383 | cytosol | - | - | -
(arm) | 3(S)-hydroxy-docosa-7,10,13,16-all-cis-tetraenoyl-CoA => pmet_HMR_2389 | cytosol | - | - | -
(arm) | (7Z,10Z,13Z,16Z)-docosatetraenoyl-CoA + malonyl-CoA => pmet_HMR_2395 | cytosol | - | - | -
(arm) | 3(S)-hydroxy-tetracosa-12,15,18,21-all-cis-tetraenoyl-CoA => pmet_HMR_2399 | cytosol | - | - | -
(arm) | 2-trans-9,12,15,18-all-cis-tetracosapentaenoyl-CoA + H+ + NADPH => pmet_HMR_2401 | cytosol | - | - | -
(arm) | (6Z,9Z,12Z,15Z,18Z)-tetracosapentaenoyl-CoA + O2 => pmet_HMR_2408 | peroxisome | - | - | -
(No1) | 12.5957 prot_O15254 + pmet_HMR_2408 => H2O2 + trans-2-all-cis-6,9,12,15,18-tetracosahexaenoyl-CoA | peroxisome | - | - | -
(No1) | H2O + trans-2-all-cis-6,9,12,15,18-tetracosahexaenoyl-CoA + 1.52877e-07 prot_Q08426 => 3(S)-hydroxy-tetracosa-6,9,12,15,18-all-cis-pentaenoyl-CoA | peroxisome | - | - | -
(arm) | 3(S)-hydroxy-tetracosa-6,9,12,15,18-all-cis-pentaenoyl-CoA + NAD+ => pmet_HMR_2410 | peroxisome | - | - | -
(No1) | 1.52877e-07 prot_Q08426 + pmet_HMR_2410 => 3-oxo-all-cis-6,9,12,15,18-tetracosapentaenoyl-CoA + H+ + NADH | peroxisome | - | - | -
(arm) | 3-oxo-all-cis-6,9,12,15,18-tetracosapentaenoyl-CoA + CoA => pmet_HMR_2411 | peroxisome | - | - | -
(No1) | 1.87688e-05 prot_P09110 + pmet_HMR_2411 => (4Z,7Z,10Z,13Z,16Z)-docosapentaenoyl-CoA + acetyl-CoA | peroxisome | - | - | -
(No2) | 1.87688e-05 prot_Q9ULV0 + pmet_HMR_2411 => (4Z,7Z,10Z,13Z,16Z)-docosapentaenoyl-CoA + acetyl-CoA | peroxisome | - | - | -
(No2) | 1.41723e-06 prot_P51659 + pmet_HMR_2410 => 3-oxo-all-cis-6,9,12,15,18-tetracosapentaenoyl-CoA + H+ + NADH | peroxisome | - | - | -
(No2) | 12.5957 prot_Q15067 + pmet_HMR_2408 => H2O2 + trans-2-all-cis-6,9,12,15,18-tetracosahexaenoyl-CoA | peroxisome | - | - | -
(arm) | dihomo-gamma-linolenoyl-CoA + malonyl-CoA => pmet_HMR_2415 | cytosol | - | - | -
(arm) | 3(S)-hydroxy-10,13,16-all-cis-docosatrienoyl-CoA => pmet_HMR_2419 | cytosol | - | - | -
(arm) | H+ + NADPH + trans,cis,cis,cis-2,10,13,16-docosatetraenoyl-CoA => pmet_HMR_2421 | cytosol | - | - | -
(arm) | linoleoyl-CoA + malonyl-CoA => pmet_HMR_2423 | cytosol | - | - | -
(arm) | (3S)-hydroxy-eicosa-cis,cis-11,14-dienoyl-CoA => pmet_HMR_2428 | cytosol | - | - | -
(arm) | H+ + NADPH + trans,cis,cis-2,11,14-eicosatrienoyl-CoA => pmet_HMR_2430 | cytosol | - | - | -
(arm) | (11Z,14Z)-eicosadienoyl-CoA + malonyl-CoA => pmet_HMR_2433 | cytosol | - | - | -
(arm) | (3S)-hydroxy-docasa-cis,cis-13,16-dienoyl-CoA => pmet_HMR_2435 | cytosol | - | - | -
(arm) | H+ + NADPH + trans,cis,cis-2,13,16-docasatrienoyl-CoA => pmet_HMR_2436 | cytosol | - | - | -
(arm) | arachidonyl-CoA + FAD => pmet_HMR_3444 | mitochondria | - | - | -
(arm) | 2-trans-cis,cis,cis,cis-4,8,11,14-eicosapentaenoyl-CoA => pmet_HMR_3445 | mitochondria | - | - | -
(arm) | 2-trans-cis,cis,cis,cis-4,8,11,14-eicosapentaenoyl-CoA + H+ + NADPH => pmet_HMR_3446 | mitochondria | - | - | -
(arm) | trans-3-cis-8,11,14-eicosatetraenoyl-CoA => pmet_HMR_3447 | mitochondria | - | - | -
(arm) | dihomo-gamma-linolenoyl-CoA + FAD => pmet_HMR_3448 | mitochondria | - | - | -
(arm) | H2O + trans-2-cis,cis,cis-8,11,14-eicosatetraenoyl-CoA => pmet_HMR_3449 | mitochondria | - | - | -
(arm) | 3(S)-hydroxy-dihomo-gamma-linolenoyl-CoA + NAD+ => pmet_HMR_3450 | mitochondria | - | - | -
(arm) | 3-oxo-dihomo-gamma-linolenoyl-CoA + CoA => pmet_HMR_3451 | mitochondria | - | - | -
(arm) | FAD + gamma-linolenoyl-CoA => pmet_HMR_3452 | mitochondria | - | - | -
(arm) | (2E,6Z,9Z,12Z)-octadecatetraenoyl-CoA + H2O => pmet_HMR_3453 | mitochondria | - | - | -
(arm) | 3(S)-hydroxy-(6Z,9Z,12Z)-octadecatrienoyl-CoA + NAD+ => pmet_HMR_3454 | mitochondria | - | - | -
(arm) | (4Z,7Z,10Z)-hexadecatrienoyl-CoA + acetyl-CoA => pmet_HMR_3455 | mitochondria | - | - | -
(arm) | (4Z,7Z,10Z)-hexadecatrienoyl-CoA + O2 => pmet_HMR_3456 | mitochondria | - | - | -
(arm) | (2E,4Z,7Z,10Z)-hexadecatetraenoyl-CoA + H+ + NADPH => pmet_HMR_3457 | mitochondria | - | - | -
(arm) | (3Z,7Z,10Z)-hexadecatrienoyl-CoA => pmet_HMR_3458 | mitochondria | - | - | -
(arm) | arachidonyl-CoA + O2 => pmet_HMR_3459 | peroxisome | - | - | -
(No1) | 12.5957 prot_O15254 + pmet_HMR_3459 => 2-trans-cis,cis,cis,cis-4,8,11,14-eicosapentaenoyl-CoA + H2O2 | peroxisome | - | - | -
(arm) | 2-trans-cis,cis,cis,cis-4,8,11,14-eicosapentaenoyl-CoA => pmet_HMR_3460 | peroxisome | - | - | -
(No1) | 1.52877e-07 prot_Q08426 + pmet_HMR_3460 => trans-3-cis-5,8,11,14-eicosapentaenoyl-CoA | peroxisome | - | - | -
(No2) | 9.59674e-06 prot_P42126 + pmet_HMR_3460 => trans-3-cis-5,8,11,14-eicosapentaenoyl-CoA | peroxisome | - | - | -
(No3) | 9.59674e-06 prot_O75521 + pmet_HMR_3460 => trans-3-cis-5,8,11,14-eicosapentaenoyl-CoA | peroxisome | - | - | -
(arm) | 2-trans-cis,cis,cis,cis-4,8,11,14-eicosapentaenoyl-CoA + H+ + NADPH => pmet_HMR_3461 | peroxisome | - | - | -
(No1) | 2.92398e-05 prot_Q16698 + pmet_HMR_3461 => NADP+ + trans-3-cis-8,11,14-eicosatetraenoyl-CoA | peroxisome | - | - | -
(arm) | trans-3-cis-8,11,14-eicosatetraenoyl-CoA => pmet_HMR_3462 | peroxisome | - | - | -
(No1) | 1.52877e-07 prot_Q08426 + pmet_HMR_3462 => trans-2-cis,cis,cis-8,11,14-eicosatetraenoyl-CoA | peroxisome | - | - | -
(No1) | H2O + trans-2-cis,cis,cis-8,11,14-eicosatetraenoyl-CoA + 1.52877e-07 prot_Q08426 => 3(S)-hydroxy-dihomo-gamma-linolenoyl-CoA | peroxisome | - | - | -
(arm) | 3(S)-hydroxy-dihomo-gamma-linolenoyl-CoA + NAD+ => pmet_HMR_3464 | peroxisome | - | - | -
(No1) | 1.52877e-07 prot_Q08426 + pmet_HMR_3464 => 3-oxo-dihomo-gamma-linolenoyl-CoA + H+ + NADH | peroxisome | - | - | -
(arm) | 3-oxo-dihomo-gamma-linolenoyl-CoA + CoA => pmet_HMR_3465 | peroxisome | - | - | -
(No1) | 1.87688e-05 prot_P09110 + pmet_HMR_3465 => acetyl-CoA + gamma-linolenoyl-CoA | peroxisome | - | - | -
(arm) | gamma-linolenoyl-CoA + O2 => pmet_HMR_3466 | peroxisome | - | - | -
(No1) | 12.5957 prot_O15254 + pmet_HMR_3466 => (2E,6Z,9Z,12Z)-octadecatetraenoyl-CoA + H2O2 | peroxisome | - | - | -
(No1) | (2E,6Z,9Z,12Z)-octadecatetraenoyl-CoA + H2O + 1.52877e-07 prot_Q08426 => 3(S)-hydroxy-(6Z,9Z,12Z)-octadecatrienoyl-CoA | peroxisome | - | - | -
(No2) | 12.5957 prot_Q15067 + pmet_HMR_3466 => (2E,6Z,9Z,12Z)-octadecatetraenoyl-CoA + H2O2 | peroxisome | - | - | -
(No2) | 1.87688e-05 prot_Q9ULV0 + pmet_HMR_3465 => acetyl-CoA + gamma-linolenoyl-CoA | peroxisome | - | - | -
(No2) | 1.41723e-06 prot_P51659 + pmet_HMR_3464 => 3-oxo-dihomo-gamma-linolenoyl-CoA + H+ + NADH | peroxisome | - | - | -
(No2) | 9.59674e-06 prot_P42126 + pmet_HMR_3462 => trans-2-cis,cis,cis-8,11,14-eicosatetraenoyl-CoA | peroxisome | - | - | -
(No3) | 9.59674e-06 prot_O75521 + pmet_HMR_3462 => trans-2-cis,cis,cis-8,11,14-eicosatetraenoyl-CoA | peroxisome | - | - | -
(No2) | 2.92398e-05 prot_Q9NUI1 + pmet_HMR_3461 => NADP+ + trans-3-cis-8,11,14-eicosatetraenoyl-CoA | peroxisome | - | - | -
(No2) | 12.5957 prot_Q15067 + pmet_HMR_3459 => 2-trans-cis,cis,cis,cis-4,8,11,14-eicosapentaenoyl-CoA + H2O2 | peroxisome | - | - | -
(arm) | arachidonate + H+ + NADPH + O2 => pmet_HMR_0931 | cytosol | - | - | -
(arm) | arachidonate + H+ + NADPH + O2 => pmet_HMR_0932 | cytosol | - | - | -
(arm) | arachidonate + H+ + NADPH + O2 => pmet_HMR_0933 | cytosol | - | - | -
(arm) | arachidonate + H+ + NADPH + O2 => pmet_HMR_0934 | cytosol | - | - | -
(arm) | arachidonate + H+ + NADPH + O2 => pmet_HMR_0935 | cytosol | - | - | -
(arm) | arachidonate + H+ + NADPH + O2 => pmet_HMR_0936 | cytosol | - | - | -
(arm) | arachidonate + H+ + NADPH + O2 => pmet_HMR_0937 | cytosol | - | - | -
(arm) | arachidonate + H+ + NADPH + O2 => pmet_HMR_0938 | cytosol | - | - | -
(arm) | arachidonate + H+ + NADPH + O2 => pmet_HMR_0939 | cytosol | - | - | -
(arm) | arachidonate + H+ + NADPH + O2 => pmet_HMR_0940 | cytosol | - | - | -
(arm) | arachidonate + H+ + NADPH + O2 => pmet_HMR_0941 | cytosol | - | - | -
(arm) | arachidonate + H+ + NADPH + O2 => pmet_HMR_0942 | cytosol | - | - | -
(arm) | arachidonate + FADH2 + O2 => pmet_HMR_0943 | cytosol | - | - | -
(arm) | arachidonate + FADH2 + O2 => pmet_HMR_0944 | endoplasmic reticulum | - | - | -
(arm) | 5,6-EET + H2O => pmet_HMR_0945 | cytosol | - | - | -
(arm) | arachidonate + H+ + NADPH + O2 => pmet_HMR_0946 | cytosol | - | - | -
(arm) | arachidonate + FADH2 + O2 => pmet_HMR_0947 | cytosol | - | - | -
(arm) | arachidonate + FADH2 + O2 => pmet_HMR_0948 | endoplasmic reticulum | - | - | -
(arm) | 8,9-EET + H2O => pmet_HMR_0949 | cytosol | - | - | -
(arm) | arachidonate + H+ + NADPH + O2 => pmet_HMR_0950 | cytosol | - | - | -
(arm) | arachidonate + FADH2 + O2 => pmet_HMR_0951 | cytosol | - | - | -
(arm) | 11,12-EET + H2O => pmet_HMR_0953 | cytosol | - | - | -
(arm) | arachidonate + H+ + NADPH + O2 => pmet_HMR_0954 | cytosol | - | - | -
(arm) | arachidonate + FADH2 + O2 => pmet_HMR_0955 | cytosol | - | - | -
(arm) | arachidonate + FADH2 + O2 => pmet_HMR_0956 | endoplasmic reticulum | - | - | -
(arm) | 14,15-EET + H2O => pmet_HMR_0957 | cytosol | - | - | -
(arm) | 5(S)-HPETE + 2 GSH => pmet_HMR_0960 | cytosol | - | - | -
(arm) | 5(S)-HPETE + 2 GSH => pmet_HMR_0963 | mitochondria | - | - | -
(arm) | 5(S)-HETE + H+ + NADPH + O2 => pmet_HMR_0969 | cytosol | - | - | -
(arm) | 5(S)-HETE + NADP+ => pmet_HMR_0973 | cytosol | - | - | -
(arm) | 5,12-DiHETE + NADP+ => pmet_HMR_0980 | cytosol | - | - | -
(arm) | 5,12-DiHETE + H+ + NADPH + O2 => pmet_HMR_0981 | cytosol | - | - | -
(arm) | arachidonate + O2 => pmet_HMR_0983 | cytosol | - | - | -
(arm) | arachidonate + O2 => pmet_HMR_0985 | nucleus | - | - | -
(arm) | arachidonate + O2 => pmet_HMR_0986 | endoplasmic reticulum | - | - | -
(arm) | 15(S)-HETE + GSSG + H2O => pmet_HMR_0988 | cytosol | - | - | -
(arm) | 15(S)-HPETE => pmet_HMR_0991 | cytosol | - | - | -
(arm) | 11,12,15-THETA => pmet_HMR_0992 | cytosol | - | - | -
(arm) | 11h-14,15-EETA => pmet_HMR_0993 | cytosol | - | - | -
(arm) | 11,14,15-THETA => pmet_HMR_0994 | cytosol | - | - | -
(arm) | arachidonate + H+ + NADPH + O2 => pmet_HMR_0995 | cytosol | - | - | -
(arm) | arachidonate + H+ + NADPH + O2 => pmet_HMR_0997 | endoplasmic reticulum | - | - | -
(arm) | (5S,6S)-epoxy-(15R)-hydroxy-ETE + H2O => pmet_HMR_1002 | cytosol | - | - | -
(arm) | (5S,6S)-epoxy-(15R)-hydroxy-ETE + H2O => pmet_HMR_1004 | endoplasmic reticulum | - | - | -
(arm) | (5S,6S)-epoxy-(15R)-hydroxy-ETE + H2O => pmet_HMR_1006 | cytosol | - | - | -
(arm) | (5S,6S)-epoxy-(15R)-hydroxy-ETE + H2O => pmet_HMR_1008 | endoplasmic reticulum | - | - | -
(arm) | 5,6-epoxytetraene + H2O => pmet_HMR_1020 | cytosol | - | - | -
(arm) | 5,6-epoxytetraene + H2O => pmet_HMR_1021 | nucleus | - | - | -
(arm) | 5,6-epoxytetraene + H2O => pmet_HMR_1022 | endoplasmic reticulum | - | - | -
(arm) | 5,6-epoxytetraene + H2O => pmet_HMR_1025 | cytosol | - | - | -
(arm) | 5,6-epoxytetraene + H2O => pmet_HMR_1026 | nucleus | - | - | -
(arm) | 5,6-epoxytetraene + H2O => pmet_HMR_1027 | endoplasmic reticulum | - | - | -
(arm) | 12(S)-HPETE => pmet_HMR_1043 | cytosol | - | - | -
(arm) | 12(S)-HPETE => pmet_HMR_1045 | extracellular | - | - | -
(arm) | 12(S)-HPETE => pmet_HMR_1049 | endoplasmic reticulum | - | - | -
(arm) | GSH + hepoxilin A3 => pmet_HMR_1050 | cytosol | - | - | -
(arm) | GSH + hepoxilin A3 => pmet_HMR_1053 | endoplasmic reticulum | - | - | -
(arm) | H2O + hepoxilin A3 => pmet_HMR_1055 | cytosol | - | - | -
(arm) | H2O + hepoxilin A3 => pmet_HMR_1057 | endoplasmic reticulum | - | - | -
(arm) | H+ + hepoxilin A3 + NADPH + O2 => pmet_HMR_1059 | cytosol | - | - | -
(arm) | H+ + hepoxilin A3 + NADPH + O2 => pmet_HMR_1061 | endoplasmic reticulum | - | - | -
(arm) | 11,12-EET + ATP + CoA + H+ + 2 H2O + NAD+ + O2 => pmet_HMR_1065 | cytosol | - | - | -
(arm) | 9,10-epoxy-(6Z,12Z)-octadecadienoic acid + ATP + CoA + 2 H2O + NAD+ + O2 => pmet_HMR_1066 | cytosol | - | - | -
(No1) | 1.87688e-05 prot_P09110 [peroxisome] + pmet_HMR_1066 [cytosol] => 7,8-epoxy-(4Z,10Z)-hexadecadienoic acid [cytosol] + acetyl-CoA [cytosol] + AMP [cytosol] + H+ [cytosol] + H2O2 [cytosol] + NADH [cytosol] + PPi [cytosol] | several | - | - | -
(arm) | 7,8-epoxy-(4Z,10Z)-hexadecadienoic acid + ATP + CoA + H+ + 2 H2O + NAD+ + O2 => pmet_HMR_1067 | cytosol | - | - | -
(arm) | acetyl-CoA + putrescine => pmet_HMR_8603 | cytosol | - | - | -
(arm) | acetyl-CoA + S-[2-carboxy-1-(1H-imidazol-4-yl)ethyl]-L-cysteine => pmet_HMR_5338 | cytosol | - | - | -
(arm) | acetoacetyl-CoA + acetyl-CoA + H2O => pmet_HMR_1437 | cytosol | - | - | -
(arm) | 1-organyl-2-lyso-sn-glycero-3-phosphocholine + acetyl-CoA => pmet_HMR_7613 | cytosol | - | - | -
(reversible) (arm) | acetyl-CoA + spermine => pmet_HMR_6929_REV | cytosol | - | - | -
(reversible) (arm) | acetyl-CoA + spermidine => pmet_HMR_6938_REV | cytosol | - | - | -
(reversible) (arm) | acetyl-CoA + carnosine => pmet_HMR_4426_REV | cytosol | - | - | -
(reversible) (arm) | acetyl-CoA + leukotriene E4 => pmet_HMR_1088_REV | cytosol | - | - | -
(reversible) (arm) | acetyl-CoA + L-carnitine => pmet_HMR_2591_REV | cytosol | - | - | -
(reversible) (arm) | acetyl-CoA + histone-L-lysine => pmet_HMR_9495_REV | cytosol | - | - | -
(reversible) (arm) | acetyl-CoA + aniline => pmet_HMR_9527_REV | cytosol | - | - | -
(No2) | 1.34745e-05 prot_Q99714 [peroxisome] + pmet_HMR_1066 [cytosol] => 7,8-epoxy-(4Z,10Z)-hexadecadienoic acid [cytosol] + acetyl-CoA [cytosol] + AMP [cytosol] + H+ [cytosol] + H2O2 [cytosol] + NADH [cytosol] + PPi [cytosol] | several | - | - | -
(No3) | 6.62933e-06 prot_P40939 [peroxisome] + pmet_HMR_1066 [cytosol] => 7,8-epoxy-(4Z,10Z)-hexadecadienoic acid [cytosol] + acetyl-CoA [cytosol] + AMP [cytosol] + H+ [cytosol] + H2O2 [cytosol] + NADH [cytosol] + PPi [cytosol] | several | - | - | -
(No4) | 12.5957 prot_O15254 [peroxisome] + pmet_HMR_1066 [cytosol] => 7,8-epoxy-(4Z,10Z)-hexadecadienoic acid [cytosol] + acetyl-CoA [cytosol] + AMP [cytosol] + H+ [cytosol] + H2O2 [cytosol] + NADH [cytosol] + PPi [cytosol] | several | - | - | -
(No5) | 1.41004e-05 prot_O00154 [peroxisome] + pmet_HMR_1066 [cytosol] => 7,8-epoxy-(4Z,10Z)-hexadecadienoic acid [cytosol] + acetyl-CoA [cytosol] + AMP [cytosol] + H+ [cytosol] + H2O2 [cytosol] + NADH [cytosol] + PPi [cytosol] | several | - | - | -
(No6) | 0.01258 prot_O14734 [peroxisome] + pmet_HMR_1066 [cytosol] => 7,8-epoxy-(4Z,10Z)-hexadecadienoic acid [cytosol] + acetyl-CoA [cytosol] + AMP [cytosol] + H+ [cytosol] + H2O2 [cytosol] + NADH [cytosol] + PPi [cytosol] | several | - | - | -
(No7) | 1.41004e-05 prot_P49753 [peroxisome] + pmet_HMR_1066 [cytosol] => 7,8-epoxy-(4Z,10Z)-hexadecadienoic acid [cytosol] + acetyl-CoA [cytosol] + AMP [cytosol] + H+ [cytosol] + H2O2 [cytosol] + NADH [cytosol] + PPi [cytosol] | several | - | - | -
(No8) | 4.90167e-08 prot_P30084 [peroxisome] + pmet_HMR_1066 [cytosol] => 7,8-epoxy-(4Z,10Z)-hexadecadienoic acid [cytosol] + acetyl-CoA [cytosol] + AMP [cytosol] + H+ [cytosol] + H2O2 [cytosol] + NADH [cytosol] + PPi [cytosol] | several | - | - | -
(No9) | 4.62963e-05 prot_Q6PCB7 [peroxisome] + pmet_HMR_1066 [cytosol] => 7,8-epoxy-(4Z,10Z)-hexadecadienoic acid [cytosol] + acetyl-CoA [cytosol] + AMP [cytosol] + H+ [cytosol] + H2O2 [cytosol] + NADH [cytosol] + PPi [cytosol] | several | - | - | -
(No10) | 1.41723e-06 prot_P51659 [peroxisome] + pmet_HMR_1066 [cytosol] => 7,8-epoxy-(4Z,10Z)-hexadecadienoic acid [cytosol] + acetyl-CoA [cytosol] + AMP [cytosol] + H+ [cytosol] + H2O2 [cytosol] + NADH [cytosol] + PPi [cytosol] | several | - | - | -
(No11) | 1.41004e-05 prot_Q14032 [peroxisome] + pmet_HMR_1066 [cytosol] => 7,8-epoxy-(4Z,10Z)-hexadecadienoic acid [cytosol] + acetyl-CoA [cytosol] + AMP [cytosol] + H+ [cytosol] + H2O2 [cytosol] + NADH [cytosol] + PPi [cytosol] | several | - | - | -
(No12) | 1.87688e-05 prot_P55084 [peroxisome] + pmet_HMR_1066 [cytosol] => 7,8-epoxy-(4Z,10Z)-hexadecadienoic acid [cytosol] + acetyl-CoA [cytosol] + AMP [cytosol] + H+ [cytosol] + H2O2 [cytosol] + NADH [cytosol] + PPi [cytosol] | several | - | - | -
(No13) | 1.52877e-07 prot_Q16836 [peroxisome] + pmet_HMR_1066 [cytosol] => 7,8-epoxy-(4Z,10Z)-hexadecadienoic acid [cytosol] + acetyl-CoA [cytosol] + AMP [cytosol] + H+ [cytosol] + H2O2 [cytosol] + NADH [cytosol] + PPi [cytosol] | several | - | - | -
(No14) | 4.59137e-06 prot_O14975 [peroxisome] + pmet_HMR_1066 [cytosol] => 7,8-epoxy-(4Z,10Z)-hexadecadienoic acid [cytosol] + acetyl-CoA [cytosol] + AMP [cytosol] + H+ [cytosol] + H2O2 [cytosol] + NADH [cytosol] + PPi [cytosol] | several | - | - | -
(No15) | 4.62963e-05 prot_Q5K4L6 [peroxisome] + pmet_HMR_1066 [cytosol] => 7,8-epoxy-(4Z,10Z)-hexadecadienoic acid [cytosol] + acetyl-CoA [cytosol] + AMP [cytosol] + H+ [cytosol] + H2O2 [cytosol] + NADH [cytosol] + PPi [cytosol] | several | - | - | -